One subsystem of The Consensus Genome-Scale Metabolic Model of Yeast (hongzhonglu/digital_cell_course), a genome-scale metabolic model of Saccharomyces cerevisiae S288C: 12 reactions and 55 genes.

reaction | equation | compartment | EC | gene rule | PMID
ATP synthase | ADP [mitochondrion] + 3 H+ [cytoplasm] + phosphate [mitochondrion] => ATP [mitochondrion] + 2 H+ [mitochondrion] + H2O [mitochondrion] | several | 3.6.3.14 | ATP8 [Q0080] and ATP6 [Q0085] and OLI1 [Q0130] and ATP1 [YBL099W] and ATP3 [YBR039W] and ATP16 [YDL004W] and ATP5 [YDR298C] and ATP17 [YDR377W] and ATP2 [YJR121W] and ATP7 [YKL016C] and ATP14 [YLR295C] and ATP18 [YML081C-A] and ATP4 [YPL078C] and ATP15 [YPL271W] and TIM11 [YDR322C-A] and ATP20 [YPR020W] and ATP19 [YOL077W-A] | 6223276, 10576729
inorganic diphosphatase | diphosphate + H2O => H+ + 2 phosphate | cytoplasm | 3.6.1.1 | IPP1 [YBR011C] | 8224193
NADH dehydrogenase, cytosolic/mitochondrial | H+ [cytoplasm] + NADH [cytoplasm] + ubiquinone-6 [mitochondrion] => NAD [cytoplasm] + ubiquinol-6 [mitochondrion] | several | 1.6.5.9 | NDE2 [YDL085W] or NDE1 [YMR145C] | 9733747
NADH:ubiquinone oxidoreductase | H+ + NADH + ubiquinone-6 => NAD + ubiquinol-6 | mitochondrion | 1.6.5.9 | NDI1 [YML120C] | -
polyphosphate polymerase, c | 2 ATP [cytoplasm] + H2O [cytoplasm] => 2 ADP [cytoplasm] + H+ [cytoplasm] + polyphosphate [vacuole] | several | 2.7.4.1 | VTC4 [YJL012C] | -
polyphosphate phosphohydrolase, v | H2O + polyphosphate <=> H+ + 2 phosphate | vacuole | 3.6.1.10, 3.6.1.11 | PPX1 [YHR201C] or PPN1 [YDR452W] | -
polyphosphate phosphohydrolase, m | H2O + polyphosphate <=> H+ + 2 phosphate | mitochondrion | 3.6.1.10, 3.6.1.11 | PPX1 [YHR201C] or PPN1 [YDR452W] | -
polyphosphate phosphohydrolase, n | H2O + polyphosphate <=> H+ + 2 phosphate | nucleus | 3.6.1.10, 3.6.1.11 | PPX1 [YHR201C] or PPN1 [YDR452W] | -
ferrocytochrome-c:hydrogen-peroxide oxidoreductase | 2 ferrocytochrome c + hydrogen peroxide => 2 ferricytochrome c + 2 H2O | mitochondrion | 1.11.1.5 | (CYC7 [YEL039C] and CCP1 [YKR066C]) or (CYC1 [YJR048W] and CCP1 [YKR066C]) | -
ubiquinol:ferricytochrome c reductase | 2 ferricytochrome c [mitochondrion] + 1.266 H+ [mitochondrion] + ubiquinol-6 [mitochondrion] => 2 ferrocytochrome c [mitochondrion] + 2.532 H+ [cytoplasm] + ubiquinone-6 [mitochondrion] | several | 1.10.2.2 | (COB [Q0105] and COR1 [YBL045C] and QCR7 [YDR529C] and RIP1 [YEL024W] and CYC7 [YEL039C] and QCR6 [YFR033C] and QCR9 [YGR183C] and QCR10 [YHR001W-A] and QCR8 [YJL166W] and CYT1 [YOR065W] and QCR2 [YPR191W]) or (COB [Q0105] and COR1 [YBL045C] and QCR7 [YDR529C] and RIP1 [YEL024W] and QCR6 [YFR033C] and QCR9 [YGR183C] and QCR10 [YHR001W-A] and QCR8 [YJL166W] and CYC1 [YJR048W] and CYT1 [YOR065W] and QCR2 [YPR191W]) | -
ferrocytochrome-c:oxygen oxidoreductase | ferrocytochrome c [mitochondrion] + 1.266 H+ [mitochondrion] + 0.25 oxygen [mitochondrion] => ferricytochrome c [mitochondrion] + 0.633 H+ [cytoplasm] + 0.5 H2O [mitochondrion] | several | 1.9.3.1 | (COX1 [Q0045] and COX2 [Q0250] and COX3 [Q0275] and COX9 [YDL067C] and CYC7 [YEL039C] and COX4 [YGL187C] and COX13 [YGL191W] and COX6 [YHR051W] and COX5B [YIL111W] and COX12 [YLR038C] and COX8 [YLR395C] and COX7 [YMR256C]) or (COX1 [Q0045] and COX2 [Q0250] and COX3 [Q0275] and COX9 [YDL067C] and CYC7 [YEL039C] and COX4 [YGL187C] and COX13 [YGL191W] and COX6 [YHR051W] and COX12 [YLR038C] and COX8 [YLR395C] and COX7 [YMR256C] and COX5A [YNL052W]) or (COX1 [Q0045] and COX2 [Q0250] and COX3 [Q0275] and COX9 [YDL067C] and COX4 [YGL187C] and COX13 [YGL191W] and COX6 [YHR051W] and COX5B [YIL111W] and CYC1 [YJR048W] and COX12 [YLR038C] and COX8 [YLR395C] and COX7 [YMR256C]) or (COX1 [Q0045] and COX2 [Q0250] and COX3 [Q0275] and COX9 [YDL067C] and COX4 [YGL187C] and COX13 [YGL191W] and COX6 [YHR051W] and CYC1 [YJR048W] and COX12 [YLR038C] and COX8 [YLR395C] and COX7 [YMR256C] and COX5A [YNL052W]) or (COX1 [Q0045] and COX2 [Q0250] and COX3 [Q0275] and COX9 [YDL067C] and COX23 [YHR116W] and COX20 [YDR231C] and COX18 [YGR062C] and COX16 [YJL003W] and COX11 [YPL132W] and COX19 [YLL018C-A]) | 21964735
thiosulfate:ferricytochrome-c oxidoreductase | 2 ferricytochrome c [mitochondrion] + 2 thiosulfate [cytoplasm] <=> 2 ferrocytochrome c [mitochondrion] + tetrathionate [cytoplasm] | several | 1.8.2.2 | - | -

Genes: ATP8, ATP6, OLI1, ATP1, ATP3, ATP16, ATP5, ATP17, ATP2, ATP7, ATP14, ATP18, ATP4, ATP15, TIM11, ATP20, ATP19, CYC7, CCP1, CYC1, COX1, COX2, COX3, COX9, COX4, COX13, COX6, COX5B, COX12, COX8, COX7, COX5A, COX23, COX20, COX18, COX16, COX11, COX19, COB, COR1, QCR7, RIP1, QCR6, QCR9, QCR10, QCR8, CYT1, QCR2, IPP1, NDE2, NDE1, NDI1, VTC4, PPX1, PPN1

Subsystem: Oxidative phosphorylation